Cardiolipin Biosynthesis CL(15:0/18:2(9Z,11Z)/18:2(9Z,11Z)/i-21:0) (PW305587)

Organism: Mus musculus
Category: Metabolic
Propagated by homology from PW223612

Description:
Cardiolipin (CL) is an important component of the inner mitochondrial membrane where it constitutes about 20% of the total lipid composition. It is essential for the optimal function of numerous enzymes that are involved in mitochondrial energy metabolism (Wikipedia). Cardiolipin biosynthesis occurs mainly in the mitochondria, but there also exists an alternative synthesis route for CDP-diacylglycerol that takes place in the endoplasmic reticulum. This second route may supplement this pathway. All membrane-localized enzymes are coloured dark green in the image. First, dihydroxyacetone phosphate (or glycerone phosphate) from glycolysis is used by the cytosolic enzyme glycerol-3-phosphate dehydrogenase [NAD(+)] to synthesize sn-glycerol 3-phosphate. Second, the mitochondrial outer membrane enzyme glycerol-3-phosphate acyltransferase esterifies an acyl-group to the sn-1 position of sn-glycerol 3-phosphate to form 1-acyl-sn-glycerol 3-phosphate (lysophosphatidic acid or LPA). Third, the enzyme 1-acyl-sn-glycerol-3-phosphate acyltransferase converts LPA into phosphatidic acid (PA or 1,2-diacyl-sn-glycerol 3-phosphate) by esterifying an acyl-group to the sn-2 position of the glycerol backbone. PA is then transferred to the inner mitochondrial membrane to continue cardiolipin synthesis. Fourth, magnesium-dependent phosphatidate cytidylyltransferase catalyzes the conversion of PA into CDP-diacylglycerol. Fifth, CDP-diacylglycerol--glycerol-3-phosphate 3-phosphatidyltransferase synthesizes phosphatidylglycerophosphate (PGP). Sixth, phosphatidylglycerophosphatase and protein-tyrosine phosphatase dephosphorylates PGP to form phosphatidylglycerol (PG). Last, cardiolipin synthase catalyzes the synthesis of cardiolipin by transferring a phosphatidyl group from a second CDP-diacylglycerol to PG. It requires a divalent metal cation cofactor.

Reactions among these elements:
1. Dihydroxyacetone phosphate + NADH => Glycerol 3-phosphate + NAD; enzyme: Glycerol-3-phosphate dehydrogenase [NAD(+)], cytoplasmic (Gpd1)
2. CDP-DG(15:0/15:0) + Glycerol 3-phosphate => PGP(15:0/15:0) + Cytidine monophosphate; enzyme: CDP-diacylglycerol--glycerol-3-phosphate 3-phosphatidyltransferase, mitochondrial

Proteins:
Glycerol-3-phosphate dehydrogenase [NAD(+)], cytoplasmic (Gpd1, P13707); Glycerol-3-phosphate dehydrogenase [NAD(+)], cytoplasmic (Gpd1, Q5DTS5); 1-Acyl-sn-glycerol-3-phosphate acyltransferase epsilon (Agpat5, Q9D1E8); 1-acyl-sn-glycerol-3-phosphate acyltransferase epsilon (Agpat5, Q8CGN6); Phosphatidate cytidylyltransferase 2 (Cds2, Q99L43); Phosphatidate cytidylyltransferase 2 (Cds2, Q6NSU1); CDP-diacylglycerol--glycerol-3-phosphate 3-phosphatidyltransferase, mitochondrial (Pgs1, Q8BHF7); CDP-diacylglycerol--glycerol-3-phosphate 3-phosphatidyltransferase, mitochondrial (Pgs1, Q8R4R7); Phosphatidylglycerophosphatase and protein-tyrosine phosphatase 1 (Ptpmt1, Q66GT5); Phosphatidylglycerophosphatase and protein-tyrosine phosphatase 1 (Ptpmt1, Q9D622); Glycerol-3-phosphate acyltransferase; Cardiolipin synthase

Genes in the diagram:
Gpam, Crls1

Metabolites:
CDP-DG(15:0/15:0); Coenzyme A; Cytidine monophosphate; Cytidine triphosphate; Dihydroxyacetone phosphate; Glycerol 3-phosphate; Hydrogen Ion; LysoPA(15:0/0:0); NAD; NADH; Oleoyl-CoA; PA(15:0/15:0); PG(16:0/16:0); PGP(15:0/15:0); Phosphate; Pyrophosphate; Tetradecanoyl-CoA ; Water